Biosynthesis of cofactors - Pseudodesulfovibrio mercurii
KEGG pathway ddn01240
Organism: Pseudodesulfovibrio mercurii (Prokaryotes > Bacteria > Thermodesulfobacteriota > Pseudodesulfovibrio)
Projected from a reference pathway through KEGG orthologs, so not all of it need apply to this organism.
Only part of this genome's gene assignments is listed here.
Class: Pathway map

[Menaquinone biosynthesis, futalosine pathway (module M00930, complete in this genome)]
Step 1: Chorismate => 3-[(1-Carboxyvinyl)oxy]benzoate. Chorismate <=> 3-[(1-Carboxyvinyl)oxy]benzoate + H2O (R10666, EC 4.2.1.151). Catalysed by chorismate dehydratase: DND132_3429.
Step 2: 3-[(1-Carboxyvinyl)oxy]benzoate => 6-Amino-6-deoxyfutalosine. S-Adenosyl-L-methionine + 3-[(1-Carboxyvinyl)oxy]benzoate + H2O <=> 6-Amino-6-deoxyfutalosine + L-Methionine + HCO3- (R10667, EC 2.5.1.120). Catalysed by aminodeoxyfutalosine synthase: DND132_3431.
Step 3: 6-Amino-6-deoxyfutalosine => Futalosine. 6-Amino-6-deoxyfutalosine + H2O <=> Futalosine + Ammonia (R10695, EC 3.5.4.40). Catalysed by aminodeoxyfutalosine deaminase: DND132_2446.
Step 4: Futalosine => Dehypoxanthine futalosine. Futalosine + H2O <=> Dehypoxanthine futalosine + Hypoxanthine (R08587, EC 3.2.2.26). Catalysed by futalosine hydrolase: DND132_1764.
Step 5: Dehypoxanthine futalosine => Cyclic dehypoxanthine futalosine. Dehypoxanthine futalosine + S-Adenosyl-L-methionine <=> Cyclic dehypoxanthine futalosine + 5'-Deoxyadenosine + L-Methionine (R08588, EC 1.21.98.1). Catalysed by cyclic dehypoxanthinyl futalosine synthase: DND132_3430.
Step 6: Cyclic dehypoxanthine futalosine => 1,4-Dihydroxy-6-naphthoate. Cyclic dehypoxanthine futalosine <=> 1,4-Dihydroxy-6-naphthoate + Glycerone (R08589, EC 4.1.99.29). Catalysed by 5,8-dihydroxy-2-naphthoate synthase: DND132_3433.

[Pyrimidine ribonucleotide biosynthesis, UMP => UDP/UTP,CDP/CTP (module M00052, complete in this genome)]
Step 1: UMP <=> UDP. ATP + UMP <=> ADP + UDP (R00158, EC 2.7.4.22). Catalysed by uridylate kinase: DND132_0010.
Step 2: UDP <=> UTP. ATP + UDP <=> ADP + UTP (R00156, EC 2.7.4.6). Catalysed by nucleoside-diphosphate kinase: DND132_0503.
Step 3: UTP => CTP. ATP + UTP + Ammonia <=> ADP + Orthophosphate + CTP (R00571, EC 6.3.4.2). Catalysed by CTP synthase: DND132_0547. Alternatively: ATP + UTP + L-Glutamine + H2O <=> ADP + Orthophosphate + CTP + L-Glutamate (R00573, EC 6.3.4.2). Catalysed by CTP synthase: DND132_0547.
Step 4: CTP <=> CDP. ATP + CDP <=> ADP + CTP (R00570, EC 2.7.4.6). Catalysed by nucleoside-diphosphate kinase: DND132_0503.

[NAD biosynthesis, aspartate => quinolinate => NAD (module M00115, complete in this genome)]
Step 1: L-Aspartate => Iminoaspartate. L-Aspartate + Oxygen <=> Iminoaspartate + Hydrogen peroxide (R00481, EC 1.4.3.16). Catalysed by L-aspartate oxidase: DND132_0378.
Step 2: Iminoaspartate => Quinolinate. Quinolinate + 2 H2O + Orthophosphate <=> Iminoaspartate + Glycerone phosphate (R04292, EC 2.5.1.72). Catalysed by quinolinate synthase: DND132_0379.
Step 3: Quinolinate => Nicotinate D-ribonucleotide. Nicotinate D-ribonucleotide + Diphosphate + CO2 <=> Quinolinate + 5-Phospho-alpha-D-ribose 1-diphosphate (R03348, EC 2.4.2.19). Catalysed by nicotinate-nucleotide pyrophosphorylase (carboxylating): DND132_0380.
Step 4: Nicotinate D-ribonucleotide => Deamino-NAD+. ATP + Nicotinate D-ribonucleotide <=> Diphosphate + Deamino-NAD+ (R03005, EC 2.7.7.18). Catalysed by nicotinate-nucleotide adenylyltransferase: DND132_3299.
Step 5: Deamino-NAD+ => NAD+. ATP + Deamino-NAD+ + L-Glutamine + H2O <=> AMP + Diphosphate + NAD+ + L-Glutamate (R00257, EC 6.3.5.1). Catalysed by NAD+ synthase (glutamine-hydrolysing): DND132_2425.

[Molybdenum cofactor biosynthesis, GTP => molybdenum cofactor (module M00880, complete in this genome)]
Step 1: GTP => (8S)-3',8-Cyclo-7,8-dihydroguanosine 5'-triphosphate. GTP + S-Adenosyl-L-methionine + Reduced acceptor <=> (8S)-3',8-Cyclo-7,8-dihydroguanosine 5'-triphosphate + 5'-Deoxyadenosine + L-Methionine + Acceptor (R09394, EC 4.1.99.22). Catalysed by GTP 3',8-cyclase: DND132_3024.
Step 2: (8S)-3',8-Cyclo-7,8-dihydroguanosine 5'-triphosphate => Precursor Z. (8S)-3',8-Cyclo-7,8-dihydroguanosine 5'-triphosphate + H2O <=> Precursor Z + Diphosphate (R11372, EC 4.6.1.17). Catalysed by cyclic pyranopterin monophosphate synthase: DND132_0652.
Step 3: Precursor Z => Molybdopterin. Precursor Z + 2 Thiocarboxy-[sulfur-carrier protein] <=> Molybdopterin + 2 Sulfur-carrier protein (R09395, EC 2.8.1.12). Catalysed by molybdopterin synthase catalytic subunit: DND132_3023.
Step 4: Molybdopterin => Adenylated molybdopterin. ATP + Molybdopterin <=> Diphosphate + Adenylated molybdopterin (R09726, EC 2.7.7.75). Catalysed by molybdopterin adenylyltransferase: DND132_0742.
Step 5: Adenylated molybdopterin => Molybdoenzyme molybdenum cofactor. Adenylated molybdopterin + Molybdate <=> Molybdoenzyme molybdenum cofactor + AMP + H2O (R09735, EC 2.10.1.1). Catalysed by molybdopterin molybdotransferase: DND132_1106, DND132_1478, DND132_2074.

[Adenine ribonucleotide biosynthesis, IMP => ADP,ATP (module M00049, complete in this genome)]
Step 1: IMP => N6-(1,2-Dicarboxyethyl)-AMP. GTP + IMP + L-Aspartate <=> GDP + Orthophosphate + N6-(1,2-Dicarboxyethyl)-AMP (R01135, EC 6.3.4.4). Catalysed by adenylosuccinate synthase: DND132_1071.
Step 2: N6-(1,2-Dicarboxyethyl)-AMP => AMP. N6-(1,2-Dicarboxyethyl)-AMP <=> Fumarate + AMP (R01083, EC 4.3.2.2). Catalysed by adenylosuccinate lyase: DND132_2983.
Step 3: AMP => ADP. ATP + AMP <=> 2 ADP (R00127, EC 2.7.4.3). Catalysed by adenylate kinase: DND132_0478.
Step 4: ADP => ATP. ATP + NDP <=> ADP + Nucleoside triphosphate (R00331, EC 2.7.4.6). Catalysed by nucleoside-diphosphate kinase: DND132_0503.

[Lipoic acid biosynthesis, plants and bacteria, octanoyl-ACP => dihydrolipoyl-E2/H (module M00881, complete in this genome)]
Step 1: Octanoyl-[acp] => [Lipoyl-carrier protein E2]-N6-octanoyl-L-lysine. Octanoyl-[acp] + Lipoyl-carrier protein E2 <=> [Lipoyl-carrier protein E2]-N6-octanoyl-L-lysine + Acyl-carrier protein (R12427, EC 2.3.1.181). Catalysed by lipoyl(octanoyl) transferase: DND132_3357.
Step 2: [Lipoyl-carrier protein E2]-N6-octanoyl-L-lysine => Enzyme N6-(dihydrolipoyl)lysine. [Lipoyl-carrier protein E2]-N6-octanoyl-L-lysine + [Fe-S] cluster scaffold protein carrying a [4Fe-4S]2+ cluster + 2 S-Adenosyl-L-methionine + 2 Reduced [2Fe-2S] ferredoxin + 8 H+ <=> Enzyme N6-(dihydrolipoyl)lysine + [Fe-S] cluster scaffold protein + 2 Hydrogen sulfide + 4 Fe2+ + 2 L-Methionine + 2 5'-Deoxyadenosine + 2 Oxidized [2Fe-2S] ferredoxin (R12423, EC 2.8.1.8). Catalysed by lipoyl synthase: DND132_3356.
Step 3: From the substrate of step 1: Octanoyl-[acp] => [Glycine cleavage system H]-N6-octanoyl-L-lysine. Octanoyl-[acp] + Glycine cleavage system H <=> [Glycine cleavage system H]-N6-octanoyl-L-lysine + Acyl-carrier protein (R12428, EC 2.3.1.181). Catalysed by lipoyl(octanoyl) transferase: DND132_3357.
Step 4: [Glycine cleavage system H]-N6-octanoyl-L-lysine => Dihydrolipoylprotein. [Glycine cleavage system H]-N6-octanoyl-L-lysine + [Fe-S] cluster scaffold protein carrying a [4Fe-4S]2+ cluster + 2 S-Adenosyl-L-methionine + 2 Reduced [2Fe-2S] ferredoxin + 8 H+ <=> Dihydrolipoylprotein + [Fe-S] cluster scaffold protein + 2 Hydrogen sulfide + 4 Fe2+ + 2 L-Methionine + 2 5'-Deoxyadenosine + 2 Oxidized [2Fe-2S] ferredoxin (R12424, EC 2.8.1.8). Catalysed by lipoyl synthase: DND132_3356.

[Heme biosynthesis, archaea, siroheme => heme (module M00847, complete in this genome)]
Step 1: Siroheme => 12,18-Didecarboxysiroheme. Siroheme <=> 12,18-Didecarboxysiroheme + 2 CO2 (R12000, EC 4.1.1.111). Catalysed by siroheme decarboxylase: DND132_2674, DND132_3454.
Step 2: 12,18-Didecarboxysiroheme => Fe-coproporphyrin III. Reaction R12001.
Step 3: Fe-coproporphyrin III => Heme. Fe-coproporphyrin III + 2 S-Adenosyl-L-methionine <=> Heme + 2 CO2 + 2 5'-Deoxyadenosine + 2 L-Methionine (R12002, EC 1.3.98.6). Catalysed by AdoMet-dependent heme synthase: DND132_3455.

[Cobalamin biosynthesis, anaerobic, uroporphyrinogen III => sirohydrochlorin => cobyrinate a,c-diamide (module M00924, partly present)]
Step 1: Uroporphyrinogen III => Precorrin 2. 2 S-Adenosyl-L-methionine + Uroporphyrinogen III <=> 2 S-Adenosyl-L-homocysteine + Precorrin 2 (R03194, EC 2.1.1.107). Catalysed by uroporphyrinogen III methyltransferase / synthase: DND132_2048.
Step 2: Precorrin 2 => Sirohydrochlorin. Precorrin 2 + NAD+ <=> Sirohydrochlorin + NADH + H+ (R03947, EC 1.3.1.76). Catalysed by precorrin-2 dehydrogenase: DND132_0473.
Step 3: Sirohydrochlorin => Cobalt-sirohydrochlorin. Sirohydrochlorin + Cobalt ion <=> Cobalt-sirohydrochlorin + 2 H+ (R05807, EC 4.99.1.3). Catalysed by sirohydrochlorin cobaltochelatase: DND132_3361, DND132_3366.
Step 4: Cobalt-sirohydrochlorin => Cobalt-factor III. Cobalt-sirohydrochlorin + S-Adenosyl-L-methionine <=> Cobalt-factor III + S-Adenosyl-L-homocysteine (R05808, EC 2.1.1.151). Catalysed by precorrin-2/cobalt-factor-2 C20-methyltransferase: DND132_3362.
Step 5: Cobalt-factor III => Cobalt-precorrin 4. S-Adenosyl-L-methionine + Cobalt-factor III + Reduced acceptor <=> S-Adenosyl-L-homocysteine + Cobalt-precorrin 4 + Acceptor (R11580, EC 2.1.1.272). Catalysed by precorrin-3B C17-methyltransferase / cobalt-factor III methyltransferase: DND132_2677.
Step 6: Cobalt-precorrin 4 => Cobalt-precorrin 5A. Cobalt-precorrin 4 + S-Adenosyl-L-methionine <=> Cobalt-precorrin 5A + S-Adenosyl-L-homocysteine (R05810, EC 2.1.1.271). Catalysed by precorrin-4/cobalt-precorrin-4 C11-methyltransferase: DND132_2043.
Step 7: Cobalt-precorrin 5A => Cobalt-precorrin 5B. Cobalt-precorrin 5A + H2O <=> Cobalt-precorrin 5B + Acetaldehyde (R07772, EC 3.7.1.12). Catalysed by cobalt-precorrin 5A hydrolase: DND132_2676.
Step 8: Cobalt-precorrin 5B => Cobalt-precorrin 6. Cobalt-precorrin 5B + S-Adenosyl-L-methionine <=> Cobalt-precorrin 6 + S-Adenosyl-L-homocysteine (R07773, EC 2.1.1.195). Catalysed by cobalt-precorrin-5B (C1)-methyltransferase: DND132_2670.
Step 9: Cobalt-precorrin 6 => Cobalt-dihydro-precorrin 6. Reaction R05812.
Step 10: Cobalt-dihydro-precorrin 6 => Cobalt-precorrin 7. Cobalt-dihydro-precorrin 6 + S-Adenosyl-L-methionine <=> Cobalt-precorrin 7 + S-Adenosyl-L-homocysteine + CO2 (R07774, EC 2.1.1.196). Catalysed by precorrin-6B C5,15-methyltransferase / cobalt-precorrin-6B C5,C15-methyltransferase: DND132_2033.
Step 11: Cobalt-precorrin 7 => Cobalt-precorrin 8. Cobalt-precorrin 7 + S-Adenosyl-L-methionine <=> Cobalt-precorrin 8 + S-Adenosyl-L-homocysteine (R07775, EC 2.1.1.289). Catalysed by precorrin-6B C5,15-methyltransferase / cobalt-precorrin-6B C5,C15-methyltransferase: DND132_2033.
Step 12: Cobalt-precorrin 8 <=> Cobyrinate (R05814, EC 5.4.99.60). Catalysed by precorrin-8X/cobalt-precorrin-8 methylmutase: DND132_0122.
Step 13: Cobyrinate => Cob(II)yrinate a,c diamide. Cobyrinate + 2 L-Glutamine + 2 ATP + 2 H2O <=> Cob(II)yrinate a,c diamide + 2 L-Glutamate + 2 ADP + 2 Orthophosphate (R05815, EC 6.3.5.11). Catalysed by cobyrinic acid a,c-diamide synthase: DND132_2058, DND132_2812.

[Riboflavin biosynthesis, plants and bacteria, GTP => riboflavin/FMN/FAD (module M00125, partly present)]
Step 1: GTP => 2,5-Diamino-6-(5-phospho-D-ribosylamino)pyrimidin-4(3H)-one. GTP + 4 H2O <=> Formate + 2,5-Diamino-6-(5-phospho-D-ribosylamino)pyrimidin-4(3H)-one + 2 Orthophosphate (R00425, EC 3.5.4.25). Catalysed by 3,4-dihydroxy 2-butanone 4-phosphate synthase / GTP cyclohydrolase II: DND132_1684.
Step 2: 2,5-Diamino-6-(5-phospho-D-ribosylamino)pyrimidin-4(3H)-one => 5-Amino-6-(5'-phosphoribosylamino)uracil. 2,5-Diamino-6-(5-phospho-D-ribosylamino)pyrimidin-4(3H)-one + H2O <=> 5-Amino-6-(5'-phosphoribosylamino)uracil + Ammonia (R03459, EC 3.5.4.26). Catalysed by diaminohydroxyphosphoribosylaminopyrimidine deaminase / 5-amino-6-(5-phosphoribosylamino)uracil reductase: DND132_1677.
Step 3: 5-Amino-6-(5'-phosphoribosylamino)uracil => 5-Amino-6-(5'-phospho-D-ribitylamino)uracil. 5-Amino-6-(5'-phospho-D-ribitylamino)uracil + NADP+ <=> 5-Amino-6-(5'-phosphoribosylamino)uracil + NADPH + H+ (R03458, EC 1.1.1.193). Catalysed by diaminohydroxyphosphoribosylaminopyrimidine deaminase / 5-amino-6-(5-phosphoribosylamino)uracil reductase: DND132_1677.
Step 4: 5-Amino-6-(5'-phospho-D-ribitylamino)uracil => 5-Amino-6-(1-D-ribitylamino)uracil. Reaction R07280.
Step 5: New starting compound: D-Ribulose 5-phosphate => L-3,4-Dihydroxybutan-2-one 4-phosphate. D-Ribulose 5-phosphate <=> L-3,4-Dihydroxybutan-2-one 4-phosphate + Formate (R07281, EC 4.1.99.12). Catalysed by 3,4-dihydroxy 2-butanone 4-phosphate synthase: DND132_1733; 3,4-dihydroxy 2-butanone 4-phosphate synthase / GTP cyclohydrolase II: DND132_1684.
Step 6: 5-Amino-6-(1-D-ribitylamino)uracil + L-3,4-Dihydroxybutan-2-one 4-phosphate => 6,7-Dimethyl-8-(D-ribityl)lumazine. 5-Amino-6-(1-D-ribitylamino)uracil + L-3,4-Dihydroxybutan-2-one 4-phosphate <=> 6,7-Dimethyl-8-(D-ribityl)lumazine + 2 H2O + Orthophosphate (R04457, EC 2.5.1.78). Catalysed by 6,7-dimethyl-8-ribityllumazine synthase: DND132_1683.
Step 7: 6,7-Dimethyl-8-(D-ribityl)lumazine => Riboflavin. 2 6,7-Dimethyl-8-(D-ribityl)lumazine <=> Riboflavin + 5-Amino-6-(1-D-ribitylamino)uracil (R00066, EC 2.5.1.9). Catalysed by riboflavin synthase: DND132_1679.
Step 8: Riboflavin => FMN. ATP + Riboflavin <=> ADP + FMN (R00549, EC 2.7.1.26). Catalysed by riboflavin kinase / FMN adenylyltransferase: DND132_3172.
Step 9: FMN => FAD. ATP + FMN <=> Diphosphate + FAD (R00161, EC 2.7.7.2). Catalysed by riboflavin kinase / FMN adenylyltransferase: DND132_3172.

[Cobalamin biosynthesis, cobyrinate a,c-diamide => cobalamin (module M00122, partly present)]
Step 1: Cob(II)yrinate a,c diamide => Adenosyl cobyrinate a,c diamide. Reaction R12184.
Step 2: Adenosyl cobyrinate a,c diamide => Adenosyl cobyrinate hexaamide. Adenosyl cobyrinate a,c diamide + 4 L-Glutamine + 4 ATP + 4 H2O <=> Adenosyl cobyrinate hexaamide + 4 L-Glutamate + 4 Orthophosphate + 4 ADP (R05225, EC 6.3.5.10). Catalysed by adenosylcobyric acid synthase: DND132_1714.
Step 3: Adenosyl cobyrinate hexaamide => Adenosyl cobinamide. ATP + Adenosyl cobyrinate hexaamide + (R)-1-Aminopropan-2-ol <=> ADP + Orthophosphate + Adenosyl cobinamide (R07302, EC 6.3.1.10). Catalysed by adenosylcobinamide-phosphate synthase: DND132_0505.
Step 4: Adenosyl cobinamide => Adenosyl cobinamide phosphate. Adenosyl cobinamide + ATP <=> Adenosyl cobinamide phosphate + ADP (R05221, EC 2.7.1.156). Catalysed by adenosylcobinamide kinase / adenosylcobinamide-phosphate guanylyltransferase: DND132_1144. Alternatively: Adenosyl cobinamide + GTP <=> Adenosyl cobinamide phosphate + GDP (R06558, EC 2.7.1.156). Catalysed by adenosylcobinamide kinase / adenosylcobinamide-phosphate guanylyltransferase: DND132_1144.
Alternative to steps 3-4: Adenosyl cobyrinate hexaamide => Adenosyl cobinamide phosphate. Adenosyl cobyrinate hexaamide + D-1-Aminopropan-2-ol O-phosphate + ATP <=> Adenosyl cobinamide phosphate + ADP + Orthophosphate (R06529, EC 6.3.1.10). Catalysed by adenosylcobinamide-phosphate synthase: DND132_0505.
Step 5: Adenosyl cobinamide phosphate => Adenosine-GDP-cobinamide. Adenosyl cobinamide phosphate + GTP <=> Adenosine-GDP-cobinamide + Diphosphate (R05222, EC 2.7.7.62). Catalysed by adenosylcobinamide kinase / adenosylcobinamide-phosphate guanylyltransferase: DND132_1144.
Step 6: New starting compound: Dimethylbenzimidazole => N1-(5-Phospho-alpha-D-ribosyl)-5,6-dimethylbenzimidazole. Nicotinate D-ribonucleotide + Dimethylbenzimidazole <=> Nicotinate + N1-(5-Phospho-alpha-D-ribosyl)-5,6-dimethylbenzimidazole + H+ (R04148, EC 2.4.2.21). Catalysed by nicotinate-nucleotide--dimethylbenzimidazole phosphoribosyltransferase: DND132_1697.
Step 7: N1-(5-Phospho-alpha-D-ribosyl)-5,6-dimethylbenzimidazole => alpha-Ribazole. Reaction R04594.
Step 8: Adenosine-GDP-cobinamide + alpha-Ribazole => Cobamide coenzyme. Cobamide coenzyme + GMP <=> Adenosine-GDP-cobinamide + alpha-Ribazole (R05223, EC 2.7.8.26). Catalysed by adenosylcobinamide-GDP ribazoletransferase: DND132_1726.

[Pimeloyl-ACP biosynthesis, BioC-BioH pathway, malonyl-ACP => pimeloyl-ACP (module M00572, partly present)]
Step 1: Malonyl-[acyl-carrier protein] => Malonyl-[acp] methyl ester. Reaction R09543.
Step 2: Malonyl-[acp] methyl ester => 3-Ketoglutaryl-[acp] methyl ester. Malonyl-[acp] methyl ester + Malonyl-[acyl-carrier protein] <=> 3-Ketoglutaryl-[acp] methyl ester + CO2 + Acyl-carrier protein (R10115, EC 2.3.1.179). Catalysed by 3-oxoacyl-[acyl-carrier-protein] synthase II: DND132_1654.
Step 3: 3-Ketoglutaryl-[acp] methyl ester => 3-Hydroxyglutaryl-[acp] methyl ester. 3-Ketoglutaryl-[acp] methyl ester + NADPH + H+ <=> 3-Hydroxyglutaryl-[acp] methyl ester + NADP+ (R10116, EC 1.1.1.100). Catalysed by 3-oxoacyl-[acyl-carrier protein] reductase: DND132_1656.
Step 4: 3-Hydroxyglutaryl-[acp] methyl ester => Enoylglutaryl-[acp] methyl ester. 3-Hydroxyglutaryl-[acp] methyl ester <=> Enoylglutaryl-[acp] methyl ester + H2O (R10117, EC 4.2.1.59). Catalysed by 3-hydroxyacyl-[acyl-carrier-protein] dehydratase: DND132_0624.
Step 5: Enoylglutaryl-[acp] methyl ester => Glutaryl-[acp] methyl ester. Enoylglutaryl-[acp] methyl ester + NADPH + H+ <=> Glutaryl-[acp] methyl ester + NADP+ (R10118, EC 1.3.1.10). Catalysed by enoyl-[acyl-carrier protein] reductase I: DND132_2290.
Step 6: Glutaryl-[acp] methyl ester => 3-Ketopimeloyl-[acp] methyl ester. Glutaryl-[acp] methyl ester + Malonyl-[acyl-carrier protein] <=> 3-Ketopimeloyl-[acp] methyl ester + CO2 + Acyl-carrier protein (R10119, EC 2.3.1.179). Catalysed by 3-oxoacyl-[acyl-carrier-protein] synthase II: DND132_1654.
Step 7: 3-Ketopimeloyl-[acp] methyl ester => 3-Hydroxypimeloyl-[acp] methyl ester. 3-Ketopimeloyl-[acp] methyl ester + NADPH + H+ <=> 3-Hydroxypimeloyl-[acp] methyl ester + NADP+ (R10120, EC 1.1.1.100). Catalysed by 3-oxoacyl-[acyl-carrier protein] reductase: DND132_1656.
Step 8: 3-Hydroxypimeloyl-[acp] methyl ester => Enoylpimeloyl-[acp] methyl ester. 3-Hydroxypimeloyl-[acp] methyl ester <=> Enoylpimeloyl-[acp] methyl ester + H2O (R10121, EC 4.2.1.59). Catalysed by 3-hydroxyacyl-[acyl-carrier-protein] dehydratase: DND132_0624.
Step 9: Enoylpimeloyl-[acp] methyl ester => Pimeloyl-[acyl-carrier protein] methyl ester. Enoylpimeloyl-[acp] methyl ester + NADPH + H+ <=> Pimeloyl-[acyl-carrier protein] methyl ester + NADP+ (R10122, EC 1.3.1.10). Catalysed by enoyl-[acyl-carrier protein] reductase I: DND132_2290.
Step 10: Pimeloyl-[acyl-carrier protein] methyl ester => Pimeloyl-[acyl-carrier protein]. Reaction R09725.

[Thiamine biosynthesis, prokaryotes, AIR (+ DXP/tyrosine) => TMP/TPP (module M00127, partly present)]
Step 1: Sulfur-carrier protein => Adenylyl-[sulfur-carrier protein]. Sulfur-carrier protein + ATP <=> Adenylyl-[sulfur-carrier protein] + Diphosphate (R07459, EC 2.7.7.73). Catalysed by sulfur carrier protein ThiS adenylyltransferase: DND132_0865.
Step 2: Adenylyl-[sulfur-carrier protein] => Thiocarboxy-[sulfur-carrier protein]. Reaction R07461.
Step 3: New starting compound: L-Tyrosine => Iminoglycine. L-Tyrosine + S-Adenosyl-L-methionine + Reduced acceptor <=> Iminoglycine + 4-Cresol + 5'-Deoxyadenosine + L-Methionine + Acceptor (R10246, EC 4.1.99.19). Catalysed by 2-iminoacetate synthase: DND132_0866.
Step 4: 1-Deoxy-D-xylulose 5-phosphate + Iminoglycine + Thiocarboxy-[sulfur-carrier protein] => 2-[(2R,5Z)-2-Carboxy-4-methylthiazol-5(2H)-ylidene]ethyl phosphate. 1-Deoxy-D-xylulose 5-phosphate + Iminoglycine + Thiocarboxy-[sulfur-carrier protein] <=> 2-[(2R,5Z)-2-Carboxy-4-methylthiazol-5(2H)-ylidene]ethyl phosphate + Sulfur-carrier protein + 2 H2O (R10247, EC 2.8.1.10). Catalysed by thiazole synthase: DND132_0867.
Step 5: 2-[(2R,5Z)-2-Carboxy-4-methylthiazol-5(2H)-ylidene]ethyl phosphate => 2-(2-Carboxy-4-methylthiazol-5-yl)ethyl phosphate. Reaction R09977.
Step 6: New starting compound: Aminoimidazole ribotide => 4-Amino-2-methyl-5-(phosphooxymethyl)pyrimidine. Aminoimidazole ribotide + S-Adenosyl-L-methionine <=> 4-Amino-2-methyl-5-(phosphooxymethyl)pyrimidine + 5'-Deoxyadenosine + L-Methionine + Formate + CO (R03472, EC 4.1.99.17). Catalysed by phosphomethylpyrimidine synthase: DND132_0863.
Step 7: 4-Amino-2-methyl-5-(phosphooxymethyl)pyrimidine => 4-Amino-5-hydroxymethyl-2-methylpyrimidine diphosphate. ATP + 4-Amino-2-methyl-5-(phosphooxymethyl)pyrimidine <=> ADP + 4-Amino-5-hydroxymethyl-2-methylpyrimidine diphosphate (R04509, EC 2.7.4.7). Catalysed by hydroxymethylpyrimidine kinase / phosphomethylpyrimidine kinase / thiamine-phosphate diphosphorylase: DND132_0246.
Step 8: 4-Amino-5-hydroxymethyl-2-methylpyrimidine diphosphate + 2-(2-Carboxy-4-methylthiazol-5-yl)ethyl phosphate => Thiamin monophosphate. 4-Amino-5-hydroxymethyl-2-methylpyrimidine diphosphate + 2-(2-Carboxy-4-methylthiazol-5-yl)ethyl phosphate <=> Thiamin monophosphate + Diphosphate + CO2 (R10712, EC 2.5.1.3). Catalysed by thiamine-phosphate pyrophosphorylase: DND132_0636, DND132_0864; hydroxymethylpyrimidine kinase / phosphomethylpyrimidine kinase / thiamine-phosphate diphosphorylase: DND132_0246.
Step 9: Thiamin monophosphate => Thiamin diphosphate. ATP + Thiamin monophosphate <=> ADP + Thiamin diphosphate (R00617, EC 2.7.4.16). Catalysed by thiamine-monophosphate kinase: DND132_0329.

[Siroheme biosynthesis, glutamyl-tRNA => siroheme (module M00846, partly present)]
Step 1: L-Glutamyl-tRNA(Glu) => (S)-4-Amino-5-oxopentanoate. L-Glutamyl-tRNA(Glu) + NADPH + H+ <=> (S)-4-Amino-5-oxopentanoate + tRNA(Glu) + NADP+ (R04109, EC 1.2.1.70). Catalysed by glutamyl-tRNA reductase: DND132_0475.
Step 2: (S)-4-Amino-5-oxopentanoate => 5-Aminolevulinate. 5-Aminolevulinate <=> (S)-4-Amino-5-oxopentanoate (R02272, EC 5.4.3.8). Catalysed by glutamate-1-semialdehyde 2,1-aminomutase: DND132_2675.
Step 3: 5-Aminolevulinate => Porphobilinogen. 2 5-Aminolevulinate <=> Porphobilinogen + 2 H2O (R00036, EC 4.2.1.24). Catalysed by porphobilinogen synthase: DND132_3456.
Step 4: Porphobilinogen => Hydroxymethylbilane. 4 Porphobilinogen + H2O <=> Hydroxymethylbilane + 4 Ammonia (R00084, EC 2.5.1.61). Catalysed by hydroxymethylbilane synthase: DND132_1695.
Step 5: Hydroxymethylbilane => Uroporphyrinogen III. Hydroxymethylbilane <=> Uroporphyrinogen III + H2O (R03165, EC 4.2.1.75). Catalysed by uroporphyrinogen III methyltransferase / synthase: DND132_2048.
Step 6: Uroporphyrinogen III => Precorrin 2. Reaction R03194 (DND132_2048), as in step 1 of module M00924.
Step 7: Precorrin 2 => Sirohydrochlorin. Reaction R03947 (DND132_0473), as in step 2 of module M00924.
Step 8: Sirohydrochlorin => Siroheme. Reaction R02864.

[Cobalamin biosynthesis, aerobic, uroporphyrinogen III => precorrin 2 => cobyrinate a,c-diamide (module M00925, partly present)]
Step 1: Uroporphyrinogen III => Precorrin 2. Reaction R03194 (DND132_2048), as in step 1 of module M00924.
Step 2: Precorrin 2 => Precorrin 3A. S-Adenosyl-L-methionine + Precorrin 2 <=> S-Adenosyl-L-homocysteine + Precorrin 3A + H+ (R03948, EC 2.1.1.130). Catalysed by precorrin-2/cobalt-factor-2 C20-methyltransferase: DND132_3362.
Step 3: Precorrin 3A => Precorrin 3B. Reaction R05217.
Step 4: Precorrin 3B => Precorrin 4. S-Adenosyl-L-methionine + Precorrin 3B <=> S-Adenosyl-L-homocysteine + Precorrin 4 (R05180, EC 2.1.1.131). Catalysed by precorrin-3B C17-methyltransferase / cobalt-factor III methyltransferase: DND132_2677.
Step 5: Precorrin 4 => Precorrin 5. S-Adenosyl-L-methionine + Precorrin 4 <=> S-Adenosyl-L-homocysteine + Precorrin 5 (R05181, EC 2.1.1.133). Catalysed by precorrin-4/cobalt-precorrin-4 C11-methyltransferase: DND132_2043.
Step 6: Precorrin 5 => Precorrin 6X. Reaction R05219.
Step 7: Precorrin 6X => Precorrin 6Y. Reaction R05150.
Step 8: Precorrin 6Y => Precorrin 8X. 2 S-Adenosyl-L-methionine + Precorrin 6Y <=> 2 S-Adenosyl-L-homocysteine + Precorrin 8X + CO2 (R05149, EC 2.1.1.132). Catalysed by precorrin-6B C5,15-methyltransferase / cobalt-precorrin-6B C5,C15-methyltransferase: DND132_2033.
Step 9: Precorrin 8X <=> Hydrogenobyrinate (R05177, EC 5.4.99.61). Catalysed by precorrin-8X/cobalt-precorrin-8 methylmutase: DND132_0122.
Step 10: Hydrogenobyrinate => Hydrogenobyrinate a,c diamide. Hydrogenobyrinate + 2 L-Glutamine + 2 ATP + 2 H2O <=> Hydrogenobyrinate a,c diamide + 2 Orthophosphate + 2 L-Glutamate + 2 ADP (R05224, EC 6.3.5.9). Catalysed by cobyrinic acid a,c-diamide synthase: DND132_2058, DND132_2812.
Step 11: Hydrogenobyrinate a,c diamide => Cob(II)yrinate a,c diamide. Reaction R05227.

[De novo pyrimidine biosynthesis, glutamine (+ PRPP) => UMP (module M00051, partly present)]
Step 1: L-Glutamine => Carbamoyl phosphate. 2 ATP + L-Glutamine + HCO3- + H2O <=> 2 ADP + Orthophosphate + L-Glutamate + Carbamoyl phosphate (R00575, EC 6.3.5.5). Catalysed by carbamoyl-phosphate synthase large subunit: DND132_0936, DND132_2441; carbamoyl-phosphate synthase small subunit: DND132_3376.
Step 2: Carbamoyl phosphate => N-Carbamoyl-L-aspartate. Carbamoyl phosphate + L-Aspartate <=> Orthophosphate + N-Carbamoyl-L-aspartate (R01397, EC 2.1.3.2). Catalysed by aspartate carbamoyltransferase catalytic subunit: DND132_2447.
Step 3: N-Carbamoyl-L-aspartate => (S)-Dihydroorotate. (S)-Dihydroorotate + H2O <=> N-Carbamoyl-L-aspartate (R01993, EC 3.5.2.3). Catalysed by dihydroorotase: DND132_2448, DND132_2794.
Step 4: (S)-Dihydroorotate => Orotate. (S)-Dihydroorotate + NAD+ <=> Orotate + H+ + NADH (R01869, EC 1.3.1.14). Catalysed by dihydroorotate dehydrogenase (NAD+) catalytic subunit: DND132_0926, DND132_2790.
Step 5: Orotate + 5-Phospho-alpha-D-ribose 1-diphosphate => Orotidine 5'-phosphate. Orotidine 5'-phosphate + Diphosphate <=> Orotate + 5-Phospho-alpha-D-ribose 1-diphosphate (R01870, EC 2.4.2.10). Catalysed by orotate phosphoribosyltransferase: DND132_2793.
Step 6: Orotidine 5'-phosphate => UMP. Orotidine 5'-phosphate <=> UMP + CO2 (R00965, EC 4.1.1.23). Catalysed by orotidine-5'-phosphate decarboxylase: DND132_3352.

[Pantothenate biosynthesis, valine/L-aspartate => pantothenate (module M00119, partly present)]
Step 1: L-Valine <=> 3-Methyl-2-oxobutanoic acid. L-Valine + 2-Oxoglutarate <=> 3-Methyl-2-oxobutanoic acid + L-Glutamate (R01214, EC 2.6.1.42). Catalysed by branched-chain amino acid aminotransferase: DND132_0580, DND132_0714.
Step 2: 3-Methyl-2-oxobutanoic acid => 2-Dehydropantoate. 5,10-Methylenetetrahydrofolate + 3-Methyl-2-oxobutanoic acid + H2O <=> Tetrahydrofolate + 2-Dehydropantoate (R01226, EC 2.1.2.11). Catalysed by 3-methyl-2-oxobutanoate hydroxymethyltransferase: DND132_1793.
Step 3: 2-Dehydropantoate => (R)-Pantoate. Reaction R02472.
Step 4: New starting compound: L-Aspartate => beta-Alanine. L-Aspartate <=> beta-Alanine + CO2 (R00489, EC 4.1.1.11). Catalysed by aspartate 1-decarboxylase: DND132_3208.
Step 5: (R)-Pantoate + beta-Alanine => Pantothenate. ATP + (R)-Pantoate + beta-Alanine <=> AMP + Diphosphate + Pantothenate (R02473, EC 6.3.2.1). Catalysed by pantoate--beta-alanine ligase: DND132_3209.

[C1-unit interconversion, prokaryotes (module M00140, partly present)]
Step 1: Tetrahydrofolate => 5,10-Methylenetetrahydrofolate. 5,10-Methylenetetrahydrofolate + Glycine + H2O <=> Tetrahydrofolate + L-Serine (R00945, EC 2.1.2.1). Catalysed by glycine hydroxymethyltransferase: DND132_1653.
Step 2: 5,10-Methylenetetrahydrofolate <=> 5,10-Methenyltetrahydrofolate. 5,10-Methylenetetrahydrofolate + NADP+ <=> 5,10-Methenyltetrahydrofolate + NADPH (R01220, EC 1.5.1.5). Catalysed by methylenetetrahydrofolate dehydrogenase (NADP+) / methenyltetrahydrofolate cyclohydrolase: DND132_2451.
Step 3: 5,10-Methenyltetrahydrofolate <=> 10-Formyltetrahydrofolate. 5,10-Methenyltetrahydrofolate + H2O <=> 10-Formyltetrahydrofolate + H+ (R01655, EC 3.5.4.9). Catalysed by methylenetetrahydrofolate dehydrogenase (NADP+) / methenyltetrahydrofolate cyclohydrolase: DND132_2451.
Step 4: 10-Formyltetrahydrofolate => Tetrahydrofolate. Reaction R00943.

[Further reactions]
L-Glutamate => L-Glutamyl-tRNA(Glu). tRNA(Glu) + L-Glutamate + ATP <=> L-Glutamyl-tRNA(Glu) + Diphosphate + AMP (R05578, EC 6.1.1.17). Catalysed by glutamyl-tRNA synthetase: DND132_1663.
Demethylmenaquinol => Menaquinol. Demethylmenaquinol + S-Adenosyl-L-methionine <=> Menaquinol + S-Adenosyl-L-homocysteine (R09736, EC 2.1.1.163). Catalysed by demethylmenaquinone methyltransferase / 2-methoxy-6-polyprenyl-1,4-benzoquinol methylase: DND132_1767.
4-Hydroxybenzoate + all-trans-Polyprenyl diphosphate => 4-Hydroxy-3-polyprenylbenzoate. all-trans-Polyprenyl diphosphate + 4-Hydroxybenzoate <=> 4-Hydroxy-3-polyprenylbenzoate + Diphosphate (R05000, EC 2.5.1.39). Catalysed by 4-hydroxybenzoate polyprenyltransferase: DND132_2496.
4-Hydroxy-3-polyprenylbenzoate => 2-Polyprenylphenol. 2-Polyprenylphenol + CO2 <=> 4-Hydroxy-3-polyprenylbenzoate (R04985, EC 4.1.1.98). Catalysed by 4-hydroxy-3-polyprenylbenzoate decarboxylase: DND132_0895; flavin prenyltransferase: DND132_0898, DND132_2398.
2-Methoxy-6-all-trans-polyprenyl-1,4-benzoquinol => 5-Methoxy-2-methyl-3-(all-trans-polyprenyl)benzene-1,4-diol. S-Adenosyl-L-methionine + 2-Methoxy-6-all-trans-polyprenyl-1,4-benzoquinol <=> S-Adenosyl-L-homocysteine + 5-Methoxy-2-methyl-3-(all-trans-polyprenyl)benzene-1,4-diol (R09737, EC 2.1.1.201). Catalysed by demethylmenaquinone methyltransferase / 2-methoxy-6-polyprenyl-1,4-benzoquinol methylase: DND132_1767.
6-(Hydroxymethyl)-7,8-dihydropterin => Dihydropteroate. 6-(Hydroxymethyl)-7,8-dihydropterin + 4-Aminobenzoate <=> Dihydropteroate + H2O (R03066, EC 2.5.1.15). Catalysed by dihydropteroate synthase: DND132_0878.
6-Hydroxymethyl-7,8-dihydropterin diphosphate => Dihydropteroate. 6-Hydroxymethyl-7,8-dihydropterin diphosphate + 4-Aminobenzoate <=> Diphosphate + Dihydropteroate (R03067, EC 2.5.1.15). Catalysed by dihydropteroate synthase: DND132_0878.
Dihydropteroate => Dihydrofolate. ATP + Dihydropteroate + L-Glutamate <=> ADP + Orthophosphate + Dihydrofolate (R02237, EC 6.3.2.12, 6.3.2.17). Catalysed by dihydrofolate synthase / folylpolyglutamate synthase: DND132_0953.
D-Glucose 1-phosphate => UDP-glucose. UTP + D-Glucose 1-phosphate <=> Diphosphate + UDP-glucose (R00289, EC 2.7.7.9). Catalysed by UTP--glucose-1-phosphate uridylyltransferase: DND132_0874.
UDP-glucose => UDP-glucuronate. UDP-glucose + H2O + 2 NAD+ <=> UDP-glucuronate + 2 NADH + 2 H+ (R00286, EC 1.1.1.22). Catalysed by UDPglucose 6-dehydrogenase: DND132_0359.
D-Glucuronate => L-Gulonate. L-Gulonate + NADP+ <=> D-Glucuronate + NADPH + H+ (R01481, EC 1.1.1.2). Catalysed by alcohol dehydrogenase (NADP+): DND132_2024.
O-Phospho-4-hydroxy-L-threonine => 2-Amino-3-oxo-4-phosphonooxybutyrate. O-Phospho-4-hydroxy-L-threonine + NAD+ <=> 2-Amino-3-oxo-4-phosphonooxybutyrate + NADH + H+ (R05681, EC 1.1.1.262). Catalysed by 4-hydroxythreonine-4-phosphate dehydrogenase: DND132_3373.
2-Amino-3-oxo-4-phosphonooxybutyrate => 3-Amino-2-oxopropyl phosphate. 2-Amino-3-oxo-4-phosphonooxybutyrate <=> 3-Amino-2-oxopropyl phosphate + CO2 (R07406, EC 1.1.1.262). Catalysed by 4-hydroxythreonine-4-phosphate dehydrogenase: DND132_3373.
3-Amino-2-oxopropyl phosphate => Pyridoxine phosphate. 3-Amino-2-oxopropyl phosphate + 1-Deoxy-D-xylulose 5-phosphate <=> Pyridoxine phosphate + Orthophosphate + 2 H2O (R05838, EC 2.6.99.2). Catalysed by pyridoxine 5-phosphate synthase: DND132_0358.
D-4'-Phosphopantothenate => (R)-4'-Phosphopantothenoyl-L-cysteine. CTP + D-4'-Phosphopantothenate + L-Cysteine <=> CMP + Diphosphate + (R)-4'-Phosphopantothenoyl-L-cysteine (R04231, EC 6.3.2.5). Catalysed by phosphopantothenoylcysteine decarboxylase / phosphopantothenate---cysteine ligase: DND132_2273.
(R)-4'-Phosphopantothenoyl-L-cysteine => Pantetheine 4'-phosphate. (R)-4'-Phosphopantothenoyl-L-cysteine <=> Pantetheine 4'-phosphate + CO2 (R03269, EC 4.1.1.36). Catalysed by phosphopantothenoylcysteine decarboxylase / phosphopantothenate---cysteine ligase: DND132_2273.
Pantetheine 4'-phosphate => Dephospho-CoA. ATP + Pantetheine 4'-phosphate <=> Diphosphate + Dephospho-CoA (R03035, EC 2.7.7.3). Catalysed by pantetheine-phosphate adenylyltransferase: DND132_0301.
Thiamin monophosphate => Thiamine. Thiamin monophosphate + H2O <=> Thiamine + Orthophosphate (R02135, EC 3.1.3.1). Catalysed by alkaline phosphatase: DND132_1597.
Dethiobiotin => Biotin. Dethiobiotin + Sulfur donor + 2 S-Adenosyl-L-methionine + 2 e- + 2 H+ <=> Biotin + 2 L-Methionine + 2 5'-Deoxyadenosine (R01078, EC 2.8.1.6). Catalysed by biotin synthase: DND132_2705.
(2R)-O-Phospho-3-sulfolactate => (2R)-3-Sulfolactate. (2R)-O-Phospho-3-sulfolactate + H2O <=> (2R)-3-Sulfolactate + Orthophosphate (R05789, EC 3.1.3.71). Catalysed by 2-phosphosulfolactate phosphatase: DND132_0848.
Pantothenate => D-4'-Phosphopantothenate. ATP + Pantothenate <=> ADP + D-4'-Phosphopantothenate (R03018, EC 2.7.1.33). Catalysed by type III pantothenate kinase: DND132_2489.
7,8-Dihydroneopterin 3'-triphosphate => 7,8-Dihydroneopterin. 7,8-Dihydroneopterin 3'-triphosphate + 3 H2O <=> 7,8-Dihydroneopterin + 3 Orthophosphate (R04620, EC 3.1.3.1). Catalysed by alkaline phosphatase: DND132_1597.
4-Amino-4-deoxychorismate => 4-Aminobenzoate. 4-Amino-4-deoxychorismate <=> 4-Aminobenzoate + Pyruvate (R05553, EC 4.1.3.38). Catalysed by 4-amino-4-deoxychorismate lyase: DND132_2300.
Heme => Heme O. Heme + H2O + trans,trans-Farnesyl diphosphate <=> Heme O + Diphosphate (R07411, EC 2.5.1.141). Catalysed by heme o synthase: DND132_3045.
GTP => 7,8-Dihydroneopterin 3'-triphosphate. GTP + H2O <=> 7,8-Dihydroneopterin 3'-triphosphate + Formate (R00424, EC 3.5.4.16). Catalysed by GTP cyclohydrolase IB: DND132_0033.
7,8-Dihydroneopterin 3'-triphosphate => 6-Pyruvoyltetrahydropterin. 7,8-Dihydroneopterin 3'-triphosphate <=> 6-Pyruvoyltetrahydropterin + Triphosphate (R04286, EC 4.2.3.12). Catalysed by 6-pyruvoyltetrahydropterin/6-carboxytetrahydropterin synthase: DND132_2761.
4-Methyl-5-(2-phosphooxyethyl)thiazole + 4-Amino-5-hydroxymethyl-2-methylpyrimidine diphosphate => Thiamin monophosphate. 4-Amino-5-hydroxymethyl-2-methylpyrimidine diphosphate + 4-Methyl-5-(2-phosphooxyethyl)thiazole <=> Diphosphate + Thiamin monophosphate (R03223, EC 2.5.1.3). Catalysed by thiamine-phosphate pyrophosphorylase: DND132_0636, DND132_0864; hydroxymethylpyrimidine kinase / phosphomethylpyrimidine kinase / thiamine-phosphate diphosphorylase: DND132_0246.
NAD+ => NADP+. ATP + NAD+ <=> ADP + NADP+ (R00104, EC 2.7.1.23). Catalysed by NAD+ kinase: DND132_0063, DND132_1158, DND132_2885.
6-Hydroxymethyl-7,8-dihydropterin diphosphate => N-[(7,8-Dihydropterin-6-yl)methyl]-4-(beta-D-ribofuranosyl)aniline 5'-phosphate. 6-Hydroxymethyl-7,8-dihydropterin diphosphate + 4-(beta-D-Ribofuranosyl)aniline 5'-phosphate <=> N-[(7,8-Dihydropterin-6-yl)methyl]-4-(beta-D-ribofuranosyl)aniline 5'-phosphate + Diphosphate (R10339, EC 2.5.1.105). Catalysed by 7,8-dihydropterin-6-yl-methyl-4-(beta-D-ribofuranosyl)aminobenzene 5'-phosphate synthase: DND132_1520, DND132_2175.
Tetrahydrofolate <=> THF-L-glutamate. ATP + Tetrahydrofolate + L-Glutamate <=> ADP + Orthophosphate + THF-L-glutamate (R00942, EC 6.3.2.17). Catalysed by dihydrofolate synthase / folylpolyglutamate synthase: DND132_0953.
UDP-glucuronate <=> UDP-D-galacturonate (R01385, EC 5.1.3.6). Catalysed by UDP-glucuronate 4-epimerase: DND132_2271.
4-Amino-5-hydroxymethyl-2-methylpyrimidine => 4-Amino-2-methyl-5-(phosphooxymethyl)pyrimidine. ATP + 4-Amino-5-hydroxymethyl-2-methylpyrimidine <=> ADP + 4-Amino-2-methyl-5-(phosphooxymethyl)pyrimidine (R03471, EC 2.7.1.49). Catalysed by hydroxymethylpyrimidine kinase / phosphomethylpyrimidine kinase / thiamine-phosphate diphosphorylase: DND132_0246.
5-(2-Hydroxyethyl)-4-methylthiazole => 4-Methyl-5-(2-phosphooxyethyl)thiazole. ATP + 5-(2-Hydroxyethyl)-4-methylthiazole <=> ADP + 4-Methyl-5-(2-phosphooxyethyl)thiazole (R04448, EC 2.7.1.50). Catalysed by hydroxyethylthiazole kinase: DND132_0635.
Enzyme N6-(dihydrolipoyl)lysine <=> Enzyme N6-(lipoyl)lysine. Enzyme N6-(dihydrolipoyl)lysine + NAD+ <=> Enzyme N6-(lipoyl)lysine + NADH + H+ (R07618, EC 1.8.1.4). Catalysed by dihydrolipoyl dehydrogenase: DND132_0027.
L-Methionine => S-Adenosyl-L-methionine. Orthophosphate + Diphosphate + S-Adenosyl-L-methionine <=> ATP + L-Methionine + H2O (R00177, EC 2.5.1.6). Catalysed by S-adenosylmethionine synthetase: DND132_3207.
5,6,7,8-Tetrahydromethanopterin => Tetrahydrosarcinapterin. ATP + 5,6,7,8-Tetrahydromethanopterin + L-Glutamate <=> ADP + Orthophosphate + Tetrahydrosarcinapterin (R09594, EC 6.3.2.33). Catalysed by tetrahydromethanopterin:alpha-L-glutamate ligase: DND132_2927.
L-Cysteine => [Enzyme]-S-sulfanylcysteine. [Enzyme]-cysteine + L-Cysteine <=> [Enzyme]-S-sulfanylcysteine + L-Alanine (R07460, EC 2.8.1.7). Catalysed by cysteine desulfurase: DND132_0392.
Octanoic acid => [Lipoyl-carrier protein E2]-N6-octanoyl-L-lysine. ATP + Octanoic acid + Lipoyl-carrier protein E2 <=> [Lipoyl-carrier protein E2]-N6-octanoyl-L-lysine + AMP + Diphosphate (R12429, EC 6.3.1.20). Catalysed by lipoate---protein ligase: DND132_3111.
THF-polyglutamate <=> THF-polyglutamate. ATP + THF-polyglutamate(n) + L-Glutamate <=> ADP + Orthophosphate + THF-polyglutamate(n+1) (R04241, EC 6.3.2.17). Catalysed by dihydrofolate synthase / folylpolyglutamate synthase: DND132_0953.

[Other genes on the map]
DND132_0459: 2-amino-4-hydroxy-6-hydroxymethyldihydropteridine pyrophosphokinase [K00950; EC 2.7.6.3]

[Modules complete in this genome]
Adenine ribonucleotide biosynthesis, IMP => ADP,ATP (M00049)
Pyrimidine ribonucleotide biosynthesis, UMP => UDP/UTP,CDP/CTP (M00052)
NAD biosynthesis, aspartate => quinolinate => NAD (M00115)
Heme biosynthesis, archaea, siroheme => heme (M00847)
Lipoic acid biosynthesis, plants and bacteria, octanoyl-ACP => dihydrolipoyl-E2/H (M00881)
Molybdenum cofactor biosynthesis, GTP => molybdenum cofactor (M00880)
Menaquinone biosynthesis, futalosine pathway (M00930)
